Path2Models BMID000000142420: Glycolysis / Gluconeogenesis
Organism: Synechococcus sp. PCC 7502
35 reactions and 27 genes.
The model assigns no subsystems; reactions are grouped by the KEGG pathway of their KEGG reaction, so a group may be only a fragment of its pathway. Arrows are two-way because the pipeline did not curate directions.

1. D-fructose-1,6-bisphosphate D-glyceraldehyde-3-phosphate-lyase (glycerone-phosphate-forming) (MNXR2184_i), EC 4.1.2.13
   D-fructofuranose 1,6-bisphosphate(4-) <=> D-glyceraldehyde 3-phosphate + glycerone phosphate  (intracellular)
   Genes: Syn7502_00729

2. D-glyceraldehyde-3-phosphate:NAD+ oxidoreductase (phosphorylating) (MNXR2549_i), EC 1.2.1.12, 1.2.1.13, 1.2.1.59
   H(+) + NADH(2-) + 3-phosphonato-D-glyceroyl phosphate(4-) <=> D-glyceraldehyde 3-phosphate + NAD(+) + phosphate  (intracellular)
   Genes: Syn7502_00085 or Syn7502_02294

3. D-glyceraldehyde-3-phosphate aldose-ketose-isomerase (MNXR5115_i), EC 5.3.1.1
   glycerone phosphate <=> D-glyceraldehyde 3-phosphate  (intracellular)
   Genes: Syn7502_03035

4. D-glyceraldehyde-3-phosphate:NADP+ oxidoreductase (phosphorylating) (MNXR2550_i), EC 1.2.1.13, 1.2.1.59
   H(+) + 3-phosphonato-D-glyceroyl phosphate(4-) + NADPH <=> NADP(+) + D-glyceraldehyde 3-phosphate + phosphate  (intracellular)
   Genes: Syn7502_02294 or Syn7502_00085

5. Ethanol:NADP+ oxidoreductase (MNXR649_i), EC 1.1.1.1, 1.1.1.184, 1.1.1.191, 1.1.1.2, 1.1.1.21, 1.1.1.215, 1.1.1.263, 1.1.1.265, 1.1.1.283, 1.1.1.71, 1.1.1.72, 1.1.1.79, 1.1.1.91
   H(+) + NADPH + acetaldehyde <=> ethanol + NADP(+)  (intracellular)
   Genes: Syn7502_03386

6. ethanol:NAD+ oxidoreductase (MNXR648_i), EC 1.1.1.1, 1.1.1.6, 1.1.1.71, 1.1.1.78
   H(+) + NADH(2-) + acetaldehyde <=> ethanol + NAD(+)  (intracellular)
   Genes: Syn7502_03386

7. ethanol:cytochrome c oxidoreductase (MNXR59803_i), EC 1.1.2.8
   2 H(+) + 2 ferrocytochrome c + acetaldehyde <=> 2 ferricytochrome c + ethanol  (intracellular)
   Genes: Syn7502_03386

8. ethanol:cytochrome c oxidoreductase (MNXR61040_i), EC 1.1.2.7
   2 H(+) + 2 a reduced cytochrome cL + acetaldehyde <=> ethanol + 2 Cytochrome cL  (intracellular)
   Genes: Syn7502_03386

9. enzyme N6-(dihydrolipoyl)lysine:NAD+ oxidoreductase (MNXR60456_i), EC 1.8.1.4
   H(+) + NADH(2-) + Enzyme N6-(lipoyl)lysine <=> dihydrolipoylprotein + NAD(+)  (intracellular)
   Genes: Syn7502_01065 or Syn7502_00271 or Syn7502_00631 or Syn7502_02584

10. acetyl-CoA:enzyme N6-(dihydrolipoyl)lysine S-acetyltransferase (MNXR15075_i), EC 2.3.1.12
   dihydrolipoylprotein + acetyl-CoA(4-) <=> CoA + [Dihydrolipoyllysine-residue acetyltransferase] S-acetyldihydrolipoyllysine  (intracellular)
   Genes: Syn7502_00631 or Syn7502_00271 or Syn7502_01065 or Syn7502_02584

11. R03270 (MNXR59470_i), EC 1.2.4.1
   H(+) + [Dihydrolipoyllysine-residue acetyltransferase] S-acetyldihydrolipoyllysine + Thiamine diphosphate <=> 2-Hydroxyethyl-ThPP + Enzyme N6-(lipoyl)lysine  (intracellular)
   Genes: Syn7502_00271 or Syn7502_02584 or Syn7502_00631 or Syn7502_01065

12. pyruvate:thiamin diphosphate acetaldehydetransferase (decarboxylating) (MNXR59103_i), EC 1.2.4.1, 2.2.1.6, 4.1.1.1
   H(+) + H(+) + pyruvate + Thiamine diphosphate <=> CO(2) + 2-Hydroxyethyl-ThPP  (intracellular)
   Genes: Syn7502_00271 or Syn7502_02584 or Syn7502_00077 or Syn7502_00523 or Syn7502_02667 or Syn7502_00631 or Syn7502_01065

13. pyruvate:ferredoxin 2-oxidoreductase (CoA-acetylating) (MNXR56605_i), EC 1.2.7.-, 1.2.7.1
   H(+) + CO(2) + reduced ferredoxin + acetyl-CoA(4-) <=> CoA + oxidized ferredoxin + pyruvate  (intracellular)
   Genes: Syn7502_00271 or Syn7502_00631 or Syn7502_01065 or Syn7502_02584

14. ATP:pyruvate 2-O-phosphotransferase (MNXR4545_i), EC 2.7.1.40
   pyruvate + ATP <=> H(+) + ADP + phosphoenolpyruvate  (intracellular)
   Genes: Syn7502_01957 or Syn7502_00178 or Syn7502_00090

15. 2-phospho-D-glycerate hydro-lyase (phosphoenolpyruvate-forming) (MNXR1898_i), EC 4.2.1.11
   H2O + phosphoenolpyruvate <=> 2-phospho-D-glycerate  (intracellular)
   Genes: Syn7502_01186

16. 2-Phospho-D-glycerate 2,3-phosphomutase (MNXR4195_i), EC 5.4.2.1, 5.4.2.4
   3-phospho-D-glycerate <=> 2-phospho-D-glycerate  (intracellular)
   Genes: Syn7502_00279 or Syn7502_03123

17. ATP:oxaloacetate carboxy-lyase (transphosphorylating;phosphoenolpyruvate-forming) (MNXR4383_i), EC 4.1.1.49
   CO(2) + ADP + phosphoenolpyruvate <=> ATP + oxaloacetate  (intracellular)
   Genes: Syn7502_00670

18. GTP:oxaloacetate carboxy-lyase (adding GTP;phosphoenolpyruvate-forming) (MNXR55831_i), EC 4.1.1.32
   H(+) + oxaloacetate + GTP <=> CO(2) + GDP(2-) + phosphoenolpyruvate  (intracellular)
   Genes: Syn7502_00670

19. ITP:oxaloacetate carboxy-lyase (adding ITP; phosphoenolpyruvate-forming) (MNXR57656_i), EC 4.1.1.32, 4.1.1.49
   H(+) + CO(2) + phosphoenolpyruvate + IDP <=> ITP(3-) + oxaloacetate  (intracellular)
   Genes: Syn7502_00670

20. ATP:D-fructose-6-phosphate 1-phosphotransferase (MNXR39694_i), EC 2.7.1.11
   H(+) + D-fructofuranose 1,6-bisphosphate(4-) + ADP <=> ATP + beta-D-fructofuranose 6-phosphate(2-)  (intracellular)
   Genes: Syn7502_02690 or Syn7502_02267 or Syn7502_02653

21. D-Fructose-1,6-bisphosphate 1-phosphohydrolase (MNXR39683_i), EC 3.1.3.11
   H2O + D-fructofuranose 1,6-bisphosphate(4-) <=> beta-D-fructofuranose 6-phosphate(2-) + phosphate  (intracellular)
   Genes: Syn7502_02267 or Syn7502_02653 or Syn7502_02690

22. alpha-D-Glucose 6-phosphate ketol-isomerase (MNXR35757_i), EC 5.3.1.9
   beta-D-fructofuranose 6-phosphate(2-) <=> alpha-D-glucose 6-phosphate(2-)  (intracellular)
   Genes: Syn7502_02696

23. alpha-D-Glucose 6-phosphate ketol-isomerase (MNXR6501_i), EC 5.1.3.15, 5.3.1.9
   alpha-D-glucose 6-phosphate(2-) <=> beta-D-glucose 6-phosphate(2-)  (intracellular)
   Genes: Syn7502_02696

24. D-glucose-6-phosphate aldose-ketose-isomerase (MNXR31472_i), EC 5.3.1.9
   beta-D-fructofuranose 6-phosphate(2-) <=> beta-D-glucose 6-phosphate(2-)  (intracellular)
   Genes: Syn7502_02696

25. ATP:beta-D-glucose 6-phosphotransferase (MNXR5673_i), EC 2.7.1.1, 2.7.1.2
   H(+) + beta-D-glucose 6-phosphate(2-) + ADP <=> beta-D-glucose + ATP  (intracellular)
   Genes: Syn7502_02651 or Syn7502_00449

26. Polyphosphate:D-glucose 6-phosphotransferase (MNXR14975_i), EC 2.7.1.63
   beta-D-glucose + an oligophosphate <=> an oligophosphate + beta-D-glucose 6-phosphate(2-)  (intracellular)
   Genes: Syn7502_00449 or Syn7502_02651

27. Polyphosphate:D-glucose 6-phosphotransferase (MNXR14977_i), EC 2.7.1.63
   an oligophosphate + alpha-D-glucose <=> an oligophosphate + alpha-D-glucose 6-phosphate(2-)  (intracellular)
   Genes: Syn7502_00449 or Syn7502_02651

28. ATP:alpha-D-glucose 6-phosphotransferase (MNXR14890_i), EC 2.7.1.1, 2.7.1.2
   H(+) + alpha-D-glucose 6-phosphate(2-) + ADP <=> ATP + alpha-D-glucose  (intracellular)
   Genes: Syn7502_02651 or Syn7502_00449

29. alpha-D-Glucose 6-phosphate phosphohydrolase (MNXR14892_i), EC 3.1.3.9
   H2O + alpha-D-glucose 6-phosphate(2-) <=> phosphate + alpha-D-glucose  (intracellular)
   Genes: Syn7502_00449 or Syn7502_02651

30. ADP:D-glucose 6-phosphotransferase (MNXR18584_i), EC 2.7.1.147
   H(+) + AMP + alpha-D-glucose 6-phosphate(2-) <=> ADP + alpha-D-glucose  (intracellular)
   Genes: Syn7502_00449 or Syn7502_02651

31. ADP:D-glucose 6-phosphotransferase (MNXR18585_i), EC 2.7.1.147
   H(+) + AMP + beta-D-glucose 6-phosphate(2-) <=> beta-D-glucose + ADP  (intracellular)
   Genes: Syn7502_00449 or Syn7502_02651

32. ADP:D-fructose-6-phosphate 1-phosphotransferase (MNXR39702_i), EC 2.7.1.146
   H(+) + AMP + D-fructofuranose 1,6-bisphosphate(4-) <=> ADP + beta-D-fructofuranose 6-phosphate(2-)  (intracellular)
   Genes: Syn7502_02267 or Syn7502_02653 or Syn7502_02690

33. ATP:3-phospho-D-glycerate 1-phosphotransferase (MNXR4189_i), EC 2.7.2.3
   3-phosphonato-D-glyceroyl phosphate(4-) + ADP <=> 3-phospho-D-glycerate + ATP  (intracellular)
   Genes: Syn7502_00312

34. Acetate:CoA ligase (AMP-forming) (MNXR453_i), EC 6.2.1.1
   diphosphate(3-) + AMP + acetyl-CoA(4-) <=> CoA + acetate + ATP  (intracellular)
   Genes: Syn7502_02915

35. Acetate:CoA ligase (ADP-forming) (MNXR9724_i), EC 6.2.1.13
   CoA + acetate + ATP <=> acetyl-CoA(4-) + ADP + phosphate  (intracellular)
   Genes: Syn7502_02915